MAGs_co_7478 (ParkinsonLab/ChickenGIT_modeling), a genome-scale metabolic model of an organism or community that the file does not name: subsystems with one or two reactions (part 2 of 2)

1. L-Threonine:NAD+ oxidoreductase, EC 1.1.1.103
   NAD + L-Threonine => H+ + L-2-Amino-acetoacetate + NADH  (cytosol)
   Genes: MAGs_co_7478_fna6_12642_13766
Subsystem: aminopropanol phosphate biosynthesis II

1. L-Threonine:NAD+ oxidoreductase, EC 1.1.1.103
   NAD + L-Threonine => H+ + L-2-Amino-acetoacetate + NADH  (cytosol)
   Genes: MAGs_co_7478_fna6_12642_13766
Subsystem: L-threonine degradation III (to methylglyoxal)

1. UDP-L-arabinose 4-epimerase, EC 5.1.3.5
   UDP-L-arabinose <=> UDP-xylose  (cytosol)
   Genes: MAGs_co_7478_fna120_2088_1078
Subsystem: UDP-beta-L-arabinose biosynthesis I (from UDP-alpha-D-xylose)

1. ATP:dAMP phosphotransferase, EC 2.7.4.3
   ATP + H+ + dAMP <=> ADP + dADP  (cytosol)
   Genes: MAGs_co_7478_fna4_11469_12089
Subsystem: purine deoxyribonucleosides salvage

1. 2-Deoxy-5-keto-D-gluconic acid 6-phosphate Dihydroxyacetone phosphate-lyase, EC 4.1.2.29
   DKHP <=> Glycerone-phosphate + 3-Oxopropanoate  (cytosol)
   Genes: MAGs_co_7478_fna29_7808_6867
Subsystem: myo-inositol degradation I

1. ATP:D-xylulose 5-phosphotransferase, EC 2.7.1.17
   ATP + D-Lyxulose => ADP + H+ + D-Xylulose5-phosphate  (cytosol)
   Genes: MAGs_co_7478_fna17_3514_2027
Subsystem: D-arabitol degradation

1. ATP:D-xylulose 5-phosphotransferase, EC 2.7.1.17
   ATP + D-Lyxulose => ADP + H+ + D-Xylulose5-phosphate  (cytosol)
   Genes: MAGs_co_7478_fna17_3514_2027
Subsystem: xylitol degradation

1. ATP:D-xylulose 5-phosphotransferase, EC 2.7.1.17
   ATP + D-Lyxulose => ADP + H+ + D-Xylulose5-phosphate  (cytosol)
   Genes: MAGs_co_7478_fna17_3514_2027
Subsystem: D-xylose degradation I

1. 5,10-Methenyltetrahydrofolate 5-hydrolase(decyclizing), EC 3.5.4.9
   H2O + 5-10-Methenyltetrahydrofolate <=> H+ + 10-Formyltetrahydrofolate  (cytosol)
   Genes: MAGs_co_7478_fna82_2015_2827
Subsystem: tetrahydrofolate salvage from 5,10-methenyltetrahydrofolate

1. 3-Sulfo-L-alanine carboxy-lyase (taurine-forming), EC 4.1.1.29
   H+ + L-Cysteate => CO2 + Taurine  (cytosol)
   Genes: MAGs_co_7478_fna33_6819_7970
Subsystem: L-glutamate degradation IX (via 4-aminobutanoate)

1. 3-Sulfo-L-alanine carboxy-lyase (taurine-forming), EC 4.1.1.29
   H+ + L-Cysteate => CO2 + Taurine  (cytosol)
   Genes: MAGs_co_7478_fna33_6819_7970
Subsystem: taurine biosynthesis I

1. Nicotinate D-ribonucleotide:diphosphate phosphoribosyltransferase, EC 6.3.4.21, 2.4.2.11
   PRPP + Niacin => PPi + Nicotinate ribonucleotide  (cytosol)
   Genes: MAGs_co_7478_fna99_3435_2365
2. nicotinic acid mononucleotide pyrophosphorylase, EC 6.3.4.21, 2.4.2.11
   H2O + ATP + PRPP + Niacin => ADP + Phosphate + H+ + PPi + Nicotinate ribonucleotide  (cytosol)
   Genes: MAGs_co_7478_fna99_3435_2365
Subsystem: NAD salvage pathway I (PNC VI cycle)

1. D-Mannose 6-phosphate 1,6-phosphomutase, EC 5.4.2.8, 2.7.5.7
   D-mannose-6-phosphate <=> D-Mannose1-phosphate  (cytosol)
   Genes: MAGs_co_7478_fna15_1880_3373
Subsystem: beta-(1,4)-mannan degradation

1. D-Mannose 6-phosphate 1,6-phosphomutase, EC 5.4.2.8, 2.7.5.7
   D-mannose-6-phosphate <=> D-Mannose1-phosphate  (cytosol)
   Genes: MAGs_co_7478_fna15_1880_3373
Subsystem: beta-1,4-D-mannosyl-N-acetyl-D-glucosamine degradation

1. D-erythrose 4-phosphate:NAD+ oxidoreductase, EC 1.2.1.72
   H2O + NAD + D-Erythrose4-phosphate <=> 2 H+ + NADH + 4-Phosphoerythronate  (cytosol)
   Genes: MAGs_co_7478_fna29_8011_9057
2. 1-Deoxy-D-xylulose-5-phosphate pyruvate-lyase (carboxylating), EC 2.2.1.7, 4.1.3.37
   H+ + Pyruvate + Glyceraldehyde3-phosphate => CO2 + 1-deoxy-D-xylulose5-phosphate  (cytosol)
   Genes: MAGs_co_7478_fna54_2463_679
Subsystem: pyridoxal 5'-phosphate biosynthesis I

1. D-Glucosamine 1-phosphate 1,6-phosphomutase, EC 5.4.2.10
   D-Glucosamine1-phosphate <=> D-Glucosamine phosphate  (cytosol)
   Genes: MAGs_co_7478_fna150_234_1526
Subsystem: CMP-legionaminate biosynthesis I

1. L-Aspartate-4-semialdehyde:NADP+ oxidoreductase (phosphorylating), EC 1.2.1.11
   Phosphate + NADP + L-Aspartate4-semialdehyde <=> H+ + NADPH + 4-Phospho-L-aspartate  (cytosol)
   Genes: MAGs_co_7478_fna47_2604_1672
Subsystem: L-lysine biosynthesis I

1. L-Aspartate-4-semialdehyde:NADP+ oxidoreductase (phosphorylating), EC 1.2.1.11
   Phosphate + NADP + L-Aspartate4-semialdehyde <=> H+ + NADPH + 4-Phospho-L-aspartate  (cytosol)
   Genes: MAGs_co_7478_fna47_2604_1672
Subsystem: L-homoserine biosynthesis

1. L-Aspartate-4-semialdehyde:NADP+ oxidoreductase (phosphorylating), EC 1.2.1.11
   Phosphate + NADP + L-Aspartate4-semialdehyde <=> H+ + NADPH + 4-Phospho-L-aspartate  (cytosol)
   Genes: MAGs_co_7478_fna47_2604_1672
Subsystem: ectoine biosynthesis

1. L-Aspartate-4-semialdehyde:NADP+ oxidoreductase (phosphorylating), EC 1.2.1.11
   Phosphate + NADP + L-Aspartate4-semialdehyde <=> H+ + NADPH + 4-Phospho-L-aspartate  (cytosol)
   Genes: MAGs_co_7478_fna47_2604_1672
Subsystem: L-lysine biosynthesis II

1. L-Aspartate-4-semialdehyde:NADP+ oxidoreductase (phosphorylating), EC 1.2.1.11
   Phosphate + NADP + L-Aspartate4-semialdehyde <=> H+ + NADPH + 4-Phospho-L-aspartate  (cytosol)
   Genes: MAGs_co_7478_fna47_2604_1672
Subsystem: L-lysine biosynthesis III

1. L-Aspartate-4-semialdehyde:NADP+ oxidoreductase (phosphorylating), EC 1.2.1.11
   Phosphate + NADP + L-Aspartate4-semialdehyde <=> H+ + NADPH + 4-Phospho-L-aspartate  (cytosol)
   Genes: MAGs_co_7478_fna47_2604_1672
Subsystem: L-lysine biosynthesis VI

1. L-Aspartate-4-semialdehyde:NADP+ oxidoreductase (phosphorylating), EC 1.2.1.11
   Phosphate + NADP + L-Aspartate4-semialdehyde <=> H+ + NADPH + 4-Phospho-L-aspartate  (cytosol)
   Genes: MAGs_co_7478_fna47_2604_1672
Subsystem: spermidine biosynthesis II

1. L-Aspartate-4-semialdehyde:NADP+ oxidoreductase (phosphorylating), EC 1.2.1.11
   Phosphate + NADP + L-Aspartate4-semialdehyde <=> H+ + NADPH + 4-Phospho-L-aspartate  (cytosol)
   Genes: MAGs_co_7478_fna47_2604_1672
Subsystem: norspermidine biosynthesis

1. L-Aspartate-4-semialdehyde:NADP+ oxidoreductase (phosphorylating), EC 1.2.1.11
   Phosphate + NADP + L-Aspartate4-semialdehyde <=> H+ + NADPH + 4-Phospho-L-aspartate  (cytosol)
   Genes: MAGs_co_7478_fna47_2604_1672
Subsystem: grixazone biosynthesis

1. L-Aspartate-4-semialdehyde:NADP+ oxidoreductase (phosphorylating), EC 1.2.1.11
   Phosphate + NADP + L-Aspartate4-semialdehyde <=> H+ + NADPH + 4-Phospho-L-aspartate  (cytosol)
   Genes: MAGs_co_7478_fna47_2604_1672
Subsystem: L-methionine biosynthesis IV

1. L-Aspartate-4-semialdehyde:NADP+ oxidoreductase (phosphorylating), EC 1.2.1.11
   Phosphate + NADP + L-Aspartate4-semialdehyde <=> H+ + NADPH + 4-Phospho-L-aspartate  (cytosol)
   Genes: MAGs_co_7478_fna47_2604_1672
Subsystem: dipicolinate biosynthesis

1. L-Aspartate-4-semialdehyde:NADP+ oxidoreductase (phosphorylating), EC 1.2.1.11
   Phosphate + NADP + L-Aspartate4-semialdehyde <=> H+ + NADPH + 4-Phospho-L-aspartate  (cytosol)
   Genes: MAGs_co_7478_fna47_2604_1672
Subsystem: platensimycin biosynthesis

1. L-Aspartate-4-semialdehyde:NADP+ oxidoreductase (phosphorylating), EC 1.2.1.11
   Phosphate + NADP + L-Aspartate4-semialdehyde <=> H+ + NADPH + 4-Phospho-L-aspartate  (cytosol)
   Genes: MAGs_co_7478_fna47_2604_1672
Subsystem: cremeomycin biosynthesis

1. L-Aspartate-4-semialdehyde:NADP+ oxidoreductase (phosphorylating), EC 1.2.1.11
   Phosphate + NADP + L-Aspartate4-semialdehyde <=> H+ + NADPH + 4-Phospho-L-aspartate  (cytosol)
   Genes: MAGs_co_7478_fna47_2604_1672
Subsystem: PWY-6559-2

1. L-Aspartate-4-semialdehyde:NADP+ oxidoreductase (phosphorylating), EC 1.2.1.11
   Phosphate + NADP + L-Aspartate4-semialdehyde <=> H+ + NADPH + 4-Phospho-L-aspartate  (cytosol)
   Genes: MAGs_co_7478_fna47_2604_1672
Subsystem: THRBIOSYN-GS

1. Propane-1,3-diol:NAD+ 1-oxidoreductase, EC 1.1.1.202
   H+ + NADH + Propanal <=> NAD + Optal  (cytosol)
   Genes: MAGs_co_7478_fna6_12729_13769
2. propane-1,3-diol:NAD+ 1-oxidoreductase, EC 1.1.1.202
   NAD + 1,3-Propanediol <=> H+ + NADH + 3-Hydroxypropanal  (cytosol)
   Genes: MAGs_co_7478_fna6_12729_13769
Subsystem: glycerol degradation III

1. Phenylethylalcohol:NAD+ oxidoreductase, EC 1.1.1.1
   NAD + 2-phenylethanol <=> H+ + NADH + alpha-Tolualdehyde  (cytosol)
   Genes: MAGs_co_7478_fna6_12642_13766
2. 4-Hydroxyphenylethanol:NAD+ oxidoreductase, EC 1.1.1.1
   NAD + Tyrosol <=> H+ + NADH + 4-Hydroxyphenylacetaldehyde  (cytosol)
   Genes: MAGs_co_7478_fna6_12642_13766
Subsystem: m-cresol degradation

1. Phenylethylalcohol:NAD+ oxidoreductase, EC 1.1.1.1
   NAD + 2-phenylethanol <=> H+ + NADH + alpha-Tolualdehyde  (cytosol)
   Genes: MAGs_co_7478_fna6_12642_13766
2. 4-Hydroxyphenylethanol:NAD+ oxidoreductase, EC 1.1.1.1
   NAD + Tyrosol <=> H+ + NADH + 4-Hydroxyphenylacetaldehyde  (cytosol)
   Genes: MAGs_co_7478_fna6_12642_13766
Subsystem: 1,3-dimethylbenzene degradation to 3-methylbenzoate

1. Phenylethylalcohol:NAD+ oxidoreductase, EC 1.1.1.1
   NAD + 2-phenylethanol <=> H+ + NADH + alpha-Tolualdehyde  (cytosol)
   Genes: MAGs_co_7478_fna6_12642_13766
2. 4-Hydroxyphenylethanol:NAD+ oxidoreductase, EC 1.1.1.1
   NAD + Tyrosol <=> H+ + NADH + 4-Hydroxyphenylacetaldehyde  (cytosol)
   Genes: MAGs_co_7478_fna6_12642_13766
Subsystem: 1,4-dimethylbenzene degradation to 4-methylbenzoate

1. Phenylethylalcohol:NAD+ oxidoreductase, EC 1.1.1.1
   NAD + 2-phenylethanol <=> H+ + NADH + alpha-Tolualdehyde  (cytosol)
   Genes: MAGs_co_7478_fna6_12642_13766
2. 4-Hydroxyphenylethanol:NAD+ oxidoreductase, EC 1.1.1.1
   NAD + Tyrosol <=> H+ + NADH + 4-Hydroxyphenylacetaldehyde  (cytosol)
   Genes: MAGs_co_7478_fna6_12642_13766
Subsystem: 3-chlorotoluene degradation II

1. Phenylethylalcohol:NAD+ oxidoreductase, EC 1.1.1.1
   NAD + 2-phenylethanol <=> H+ + NADH + alpha-Tolualdehyde  (cytosol)
   Genes: MAGs_co_7478_fna6_12642_13766
2. 4-Hydroxyphenylethanol:NAD+ oxidoreductase, EC 1.1.1.1
   NAD + Tyrosol <=> H+ + NADH + 4-Hydroxyphenylacetaldehyde  (cytosol)
   Genes: MAGs_co_7478_fna6_12642_13766
Subsystem: 2,5-xylenol and 3,5-xylenol degradation

1. Phenylethylalcohol:NAD+ oxidoreductase, EC 1.1.1.1
   NAD + 2-phenylethanol <=> H+ + NADH + alpha-Tolualdehyde  (cytosol)
   Genes: MAGs_co_7478_fna6_12642_13766
2. 4-Hydroxyphenylethanol:NAD+ oxidoreductase, EC 1.1.1.1
   NAD + Tyrosol <=> H+ + NADH + 4-Hydroxyphenylacetaldehyde  (cytosol)
   Genes: MAGs_co_7478_fna6_12642_13766
Subsystem: toluene degradation to benzoate

1. 6-Carboxyhexanoyl-CoA:L-alanine C-carboxyhexanoyltransferase (decarboxylating), EC 2.3.1.47
   H+ + L-Alanine + Pimeloyl-CoA => CoA + CO2 + 8-Amino-7-oxononanoate  (cytosol)
   Genes: MAGs_co_7478_fna102_1298_216
Subsystem: 8-amino-7-oxononanoate biosynthesis I

1. 6-Carboxyhexanoyl-CoA:L-alanine C-carboxyhexanoyltransferase (decarboxylating), EC 2.3.1.47
   H+ + L-Alanine + Pimeloyl-CoA => CoA + CO2 + 8-Amino-7-oxononanoate  (cytosol)
   Genes: MAGs_co_7478_fna102_1298_216
Subsystem: 8-amino-7-oxononanoate biosynthesis III

1. 6-Carboxyhexanoyl-CoA:L-alanine C-carboxyhexanoyltransferase (decarboxylating), EC 2.3.1.47
   H+ + L-Alanine + Pimeloyl-CoA => CoA + CO2 + 8-Amino-7-oxononanoate  (cytosol)
   Genes: MAGs_co_7478_fna102_1298_216
Subsystem: 8-amino-7-oxononanoate biosynthesis II

1. 6-Carboxyhexanoyl-CoA:L-alanine C-carboxyhexanoyltransferase (decarboxylating), EC 2.3.1.47
   H+ + L-Alanine + Pimeloyl-CoA => CoA + CO2 + 8-Amino-7-oxononanoate  (cytosol)
   Genes: MAGs_co_7478_fna102_1298_216
Subsystem: 8-amino-7-oxononanoate biosynthesis IV

1. ATP:D-tagatose-6-phosphate 1-phosphotransferase, EC 2.7.1.11
   ATP + D-Tagatose 6-phosphate => ADP + H+ + D-Tagatose 1,6-biphosphate  (cytosol)
   Genes: MAGs_co_7478_fna154_2179_3126
Subsystem: fructose degradation

1. ATP:L-fuculose 1-phosphotransferase, EC 2.7.1.51
   ATP + L-Fuculose => ADP + H+ + L-Fuculose1-phosphate  (cytosol)
   Genes: MAGs_co_7478_fna17_3508_2006
Subsystem: D-arabinose degradation I

1. ATP:L-fuculose 1-phosphotransferase, EC 2.7.1.51
   ATP + L-Fuculose => ADP + H+ + L-Fuculose1-phosphate  (cytosol)
   Genes: MAGs_co_7478_fna17_3508_2006
Subsystem: fucose degradation

1. Phosphoenolpyruvate:3-phosphoshikimate 5-O-(1-carboxyvinyl)-transferase, EC 2.5.1.19
   Phosphoenolpyruvate + 3-phosphoshikimate <=> Phosphate + 5-O--1-Carboxyvinyl-3-phosphoshikimate  (cytosol)
   Genes: MAGs_co_7478_fna132_869_2053
Subsystem: chorismate biosynthesis from 3-dehydroquinate

1. O3-acetyl-L-serine:thiosulfate 2-amino-2-carboxyethyltransferase (reducing, L-cysteine-forming), EC 2.5.1.47
   O-Acetyl-L-serine + H2S2O3 + trdrd => H+ + Acetate + L-Cysteine + trdox + Sulfite  (cytosol)
   Genes: MAGs_co_7478_fna1_1552_2448
Subsystem: L-homocysteine biosynthesis

1. O3-acetyl-L-serine:thiosulfate 2-amino-2-carboxyethyltransferase (reducing, L-cysteine-forming), EC 2.5.1.47
   O-Acetyl-L-serine + H2S2O3 + trdrd => H+ + Acetate + L-Cysteine + trdox + Sulfite  (cytosol)
   Genes: MAGs_co_7478_fna1_1552_2448
Subsystem: S-methyl-5-thio-alpha-D-ribose 1-phosphate degradation II

1. O3-acetyl-L-serine:thiosulfate 2-amino-2-carboxyethyltransferase (reducing, L-cysteine-forming), EC 2.5.1.47
   O-Acetyl-L-serine + H2S2O3 + trdrd => H+ + Acetate + L-Cysteine + trdox + Sulfite  (cytosol)
   Genes: MAGs_co_7478_fna1_1552_2448
Subsystem: S-methyl-5-thio-alpha-D-ribose 1-phosphate degradation III

1. pyruvate ferredoxin oxidoreductase, EC 1.2.7.1
   H+ + Acetyl-CoA + CO2 + 2 Reducedferredoxin <=> Pyruvate + CoA + 2 Oxidizedferredoxin  (cytosol)
   Genes: MAGs_co_7478_fna26_1919_5416
Subsystem: pyruvate fermentation to butanoate

1. pyruvate ferredoxin oxidoreductase, EC 1.2.7.1
   H+ + Acetyl-CoA + CO2 + 2 Reducedferredoxin <=> Pyruvate + CoA + 2 Oxidizedferredoxin  (cytosol)
   Genes: MAGs_co_7478_fna26_1919_5416
Subsystem: reductive TCA cycle I

1. pyruvate ferredoxin oxidoreductase, EC 1.2.7.1
   H+ + Acetyl-CoA + CO2 + 2 Reducedferredoxin <=> Pyruvate + CoA + 2 Oxidizedferredoxin  (cytosol)
   Genes: MAGs_co_7478_fna26_1919_5416
Subsystem: incomplete reductive TCA cycle

1. pyruvate ferredoxin oxidoreductase, EC 1.2.7.1
   H+ + Acetyl-CoA + CO2 + 2 Reducedferredoxin <=> Pyruvate + CoA + 2 Oxidizedferredoxin  (cytosol)
   Genes: MAGs_co_7478_fna26_1919_5416
Subsystem: reductive TCA cycle II

1. pyruvate ferredoxin oxidoreductase, EC 1.2.7.1
   H+ + Acetyl-CoA + CO2 + 2 Reducedferredoxin <=> Pyruvate + CoA + 2 Oxidizedferredoxin  (cytosol)
   Genes: MAGs_co_7478_fna26_1919_5416
Subsystem: pyruvate fermentation to butanol I

1. pyruvate ferredoxin oxidoreductase, EC 1.2.7.1
   H+ + Acetyl-CoA + CO2 + 2 Reducedferredoxin <=> Pyruvate + CoA + 2 Oxidizedferredoxin  (cytosol)
   Genes: MAGs_co_7478_fna26_1919_5416
Subsystem: pyruvate fermentation to acetone

1. pyruvate ferredoxin oxidoreductase, EC 1.2.7.1
   H+ + Acetyl-CoA + CO2 + 2 Reducedferredoxin <=> Pyruvate + CoA + 2 Oxidizedferredoxin  (cytosol)
   Genes: MAGs_co_7478_fna26_1919_5416
Subsystem: pyruvate fermentation to hexanol (engineered)

1. pyruvate ferredoxin oxidoreductase, EC 1.2.7.1
   H+ + Acetyl-CoA + CO2 + 2 Reducedferredoxin <=> Pyruvate + CoA + 2 Oxidizedferredoxin  (cytosol)
   Genes: MAGs_co_7478_fna26_1919_5416
Subsystem: isopropanol biosynthesis (engineered)

1. pyruvate ferredoxin oxidoreductase, EC 1.2.7.1
   H+ + Acetyl-CoA + CO2 + 2 Reducedferredoxin <=> Pyruvate + CoA + 2 Oxidizedferredoxin  (cytosol)
   Genes: MAGs_co_7478_fna26_1919_5416
Subsystem: PWY-8189

1. pyruvate ferredoxin oxidoreductase, EC 1.2.7.1
   H+ + Acetyl-CoA + CO2 + 2 Reducedferredoxin <=> Pyruvate + CoA + 2 Oxidizedferredoxin  (cytosol)
   Genes: MAGs_co_7478_fna26_1919_5416
Subsystem: PWY-8275

1. pyruvate ferredoxin oxidoreductase, EC 1.2.7.1
   H+ + Acetyl-CoA + CO2 + 2 Reducedferredoxin <=> Pyruvate + CoA + 2 Oxidizedferredoxin  (cytosol)
   Genes: MAGs_co_7478_fna26_1919_5416
Subsystem: PYR-ACCOA-FROX

1. L-Serine:tRNA(Ser) ligase (AMP-forming), EC 6.1.1.11
   ATP + L-Serine + tRNA(Ser) <=> 2 H+ + AMP + PPi + L-Seryl-tRNA(Ser)  (cytosol)
   Genes: MAGs_co_7478_fna98_2676_1426
Subsystem: L-selenocysteine biosynthesis I (bacteria)

1. tRNA-guanine:queuine tRNA-ribosyltransferase, EC 2.4.2.29
   Base Q + tRNA guanine <=> H+ + Guanine + tRNA queuine  (cytosol)
   Genes: MAGs_co_7478_fna109_3104_4201
Subsystem: queuosine biosynthesis

1. tRNA-guanine:queuine tRNA-ribosyltransferase, EC 2.4.2.29
   Base Q + tRNA guanine <=> H+ + Guanine + tRNA queuine  (cytosol)
   Genes: MAGs_co_7478_fna109_3104_4201
Subsystem: queuosine biosynthesis III (queuosine salvage)

1. Dodecanoyl-[acyl-carrier-protein] hydrolase, EC 3.1.2.21
   H2O + Dodecanoyl-ACP => H+ + ddca + ACP  (cytosol)
   Genes: MAGs_co_7478_fna182_2050_2
Subsystem: acyl-[acyl-carrier protein] thioesterase pathway

1. Dodecanoyl-[acyl-carrier-protein] hydrolase, EC 3.1.2.21
   H2O + Dodecanoyl-ACP => H+ + ddca + ACP  (cytosol)
   Genes: MAGs_co_7478_fna182_2050_2
Subsystem: palmitoleate biosynthesis II (plants and bacteria)

1. Dodecanoyl-[acyl-carrier-protein] hydrolase, EC 3.1.2.21
   H2O + Dodecanoyl-ACP => H+ + ddca + ACP  (cytosol)
   Genes: MAGs_co_7478_fna182_2050_2
Subsystem: palmitate biosynthesis II (type II fatty acid synthase)

1. Dodecanoyl-[acyl-carrier-protein] hydrolase, EC 3.1.2.21
   H2O + Dodecanoyl-ACP => H+ + ddca + ACP  (cytosol)
   Genes: MAGs_co_7478_fna182_2050_2
Subsystem: cis-vaccenate biosynthesis

1. Dodecanoyl-[acyl-carrier-protein] hydrolase, EC 3.1.2.21
   H2O + Dodecanoyl-ACP => H+ + ddca + ACP  (cytosol)
   Genes: MAGs_co_7478_fna182_2050_2
Subsystem: stearate biosynthesis II (bacteria and plants)

1. Dodecanoyl-[acyl-carrier-protein] hydrolase, EC 3.1.2.21
   H2O + Dodecanoyl-ACP => H+ + ddca + ACP  (cytosol)
   Genes: MAGs_co_7478_fna182_2050_2
Subsystem: palmitate biosynthesis I (type I fatty acid synthase)

1. Dodecanoyl-[acyl-carrier-protein] hydrolase, EC 3.1.2.21
   H2O + Dodecanoyl-ACP => H+ + ddca + ACP  (cytosol)
   Genes: MAGs_co_7478_fna182_2050_2
Subsystem: palmitoleate biosynthesis I (from (5Z)-dodec-5-enoate)

1. Dodecanoyl-[acyl-carrier-protein] hydrolase, EC 3.1.2.21
   H2O + Dodecanoyl-ACP => H+ + ddca + ACP  (cytosol)
   Genes: MAGs_co_7478_fna182_2050_2
Subsystem: bacterial bioluminescence

1. Dodecanoyl-[acyl-carrier-protein] hydrolase, EC 3.1.2.21
   H2O + Dodecanoyl-ACP => H+ + ddca + ACP  (cytosol)
   Genes: MAGs_co_7478_fna182_2050_2
Subsystem: mycobacterial sulfolipid biosynthesis

1. Dodecanoyl-[acyl-carrier-protein] hydrolase, EC 3.1.2.21
   H2O + Dodecanoyl-ACP => H+ + ddca + ACP  (cytosol)
   Genes: MAGs_co_7478_fna182_2050_2
Subsystem: anteiso-branched-chain fatty acid biosynthesis

1. Dodecanoyl-[acyl-carrier-protein] hydrolase, EC 3.1.2.21
   H2O + Dodecanoyl-ACP => H+ + ddca + ACP  (cytosol)
   Genes: MAGs_co_7478_fna182_2050_2
Subsystem: odd iso-branched-chain fatty acid biosynthesis

1. Dodecanoyl-[acyl-carrier-protein] hydrolase, EC 3.1.2.21
   H2O + Dodecanoyl-ACP => H+ + ddca + ACP  (cytosol)
   Genes: MAGs_co_7478_fna182_2050_2
Subsystem: even iso-branched-chain fatty acid biosynthesis

1. Dodecanoyl-[acyl-carrier-protein] hydrolase, EC 3.1.2.21
   H2O + Dodecanoyl-ACP => H+ + ddca + ACP  (cytosol)
   Genes: MAGs_co_7478_fna182_2050_2
Subsystem: PWY-8279

1. Dodecanoyl-[acyl-carrier-protein] hydrolase, EC 3.1.2.21
   H2O + Dodecanoyl-ACP => H+ + ddca + ACP  (cytosol)
   Genes: MAGs_co_7478_fna182_2050_2
Subsystem: stearate biosynthesis IV

1. L-Aspartate:tRNA(Asp) ligase (AMP-forming), EC 6.1.1.23, 6.1.1.12
   ATP + L-Aspartate + tRNA(Asp) <=> H+ + AMP + PPi + L-Aspartyl-tRNA(Asp)  (cytosol)
Subsystem: L-asparagine biosynthesis III (tRNA-dependent)

1. L-Glutamate:tRNA(Glu) ligase (AMP-forming), EC 6.1.1.17
   ATP + L-Glutamate + tRNA-Glu => H+ + AMP + PPi + L-Glutamyl-tRNA-Glu  (cytosol)
   Genes: MAGs_co_7478_fna258_1_1110
Subsystem: tetrapyrrole biosynthesis I (from glutamate)

1. L-Glutamate:tRNA(Glu) ligase (AMP-forming), EC 6.1.1.17
   ATP + L-Glutamate + tRNA-Glu => H+ + AMP + PPi + L-Glutamyl-tRNA-Glu  (cytosol)
   Genes: MAGs_co_7478_fna258_1_1110
Subsystem: glutaminyl-tRNAgln biosynthesis via transamidation

1. RXN-9787, EC 2.8.1.7
   L-Cysteine + a [ThiI sulfur-carrier protein]-L-cysteine => L-Alanine + a ThiI persulfide  (cytosol)
   Genes: MAGs_co_7478_fna63_1487_345
2. RXN-9788, EC 2.8.1.7
   2 Reducedferredoxin + a ThiI persulfide + Adenylated-ThiS-Proteins => AMP + 2 Oxidizedferredoxin + a [ThiI sulfur-carrier protein]-L-cysteine + C-terminal Gly-NH-CH(2)-C(O)SH residue  (cytosol)
   Genes: MAGs_co_7478_fna63_1487_345
Subsystem: L-alanine biosynthesis III

1. RXN-9787, EC 2.8.1.7
   L-Cysteine + a [ThiI sulfur-carrier protein]-L-cysteine => L-Alanine + a ThiI persulfide  (cytosol)
   Genes: MAGs_co_7478_fna63_1487_345
2. RXN-9788, EC 2.8.1.7
   2 Reducedferredoxin + a ThiI persulfide + Adenylated-ThiS-Proteins => AMP + 2 Oxidizedferredoxin + a [ThiI sulfur-carrier protein]-L-cysteine + C-terminal Gly-NH-CH(2)-C(O)SH residue  (cytosol)
   Genes: MAGs_co_7478_fna63_1487_345
Subsystem: molybdopterin biosynthesis

1. RXN-9787, EC 2.8.1.7
   L-Cysteine + a [ThiI sulfur-carrier protein]-L-cysteine => L-Alanine + a ThiI persulfide  (cytosol)
   Genes: MAGs_co_7478_fna63_1487_345
2. RXN-9788, EC 2.8.1.7
   2 Reducedferredoxin + a ThiI persulfide + Adenylated-ThiS-Proteins => AMP + 2 Oxidizedferredoxin + a [ThiI sulfur-carrier protein]-L-cysteine + C-terminal Gly-NH-CH(2)-C(O)SH residue  (cytosol)
   Genes: MAGs_co_7478_fna63_1487_345
Subsystem: [2Fe-2S] iron-sulfur cluster biosynthesis

1. RXN-9787, EC 2.8.1.7
   L-Cysteine + a [ThiI sulfur-carrier protein]-L-cysteine => L-Alanine + a ThiI persulfide  (cytosol)
   Genes: MAGs_co_7478_fna63_1487_345
2. RXN-9788, EC 2.8.1.7
   2 Reducedferredoxin + a ThiI persulfide + Adenylated-ThiS-Proteins => AMP + 2 Oxidizedferredoxin + a [ThiI sulfur-carrier protein]-L-cysteine + C-terminal Gly-NH-CH(2)-C(O)SH residue  (cytosol)
   Genes: MAGs_co_7478_fna63_1487_345
Subsystem: tRNA-uridine 2-thiolation and selenation (bacteria)

1. RXN-9787, EC 2.8.1.7
   L-Cysteine + a [ThiI sulfur-carrier protein]-L-cysteine => L-Alanine + a ThiI persulfide  (cytosol)
   Genes: MAGs_co_7478_fna63_1487_345
2. RXN-9788, EC 2.8.1.7
   2 Reducedferredoxin + a ThiI persulfide + Adenylated-ThiS-Proteins => AMP + 2 Oxidizedferredoxin + a [ThiI sulfur-carrier protein]-L-cysteine + C-terminal Gly-NH-CH(2)-C(O)SH residue  (cytosol)
   Genes: MAGs_co_7478_fna63_1487_345
Subsystem: bis(guanylyl molybdopterin) cofactor sulfurylation

1. RXN-9787, EC 2.8.1.7
   L-Cysteine + a [ThiI sulfur-carrier protein]-L-cysteine => L-Alanine + a ThiI persulfide  (cytosol)
   Genes: MAGs_co_7478_fna63_1487_345
2. RXN-9788, EC 2.8.1.7
   2 Reducedferredoxin + a ThiI persulfide + Adenylated-ThiS-Proteins => AMP + 2 Oxidizedferredoxin + a [ThiI sulfur-carrier protein]-L-cysteine + C-terminal Gly-NH-CH(2)-C(O)SH residue  (cytosol)
   Genes: MAGs_co_7478_fna63_1487_345
Subsystem: cytidylyl molybdenum cofactor sulfurylation